TYR-DEG-4HPAC in Bifidobacterium adolescentis
Subsystem of protein (wtscott31/megasphaera-mjr8396c-gem), a genome-scale metabolic model of Bifidobacterium adolescentis. It holds 18 reactions and 1 gene.

1. Tryptamine:oxygen oxidoreductase(deaminating)(flavin-containing) (rxn01564_c0), EC 1.4.3.4
   H2O + O2 + Tryptamine → NH3 + H2O2 + Indoleacetaldehyde  (cytosol)
   Genes: WP_038443928.1
   KEGG R02173; MetaNetX MNXR104952

2. Tyramine:oxygen oxidoreductase(deaminating)(flavin-containing) (rxn01715_c0), EC 1.4.3.4
   H2O + O2 + Tyramine → NH3 + H2O2 + 4-Hydroxyphenylacetaldehyde  (cytosol)
   Genes: WP_038443928.1
   KEGG R02382; MetaNetX MNXR104996

3. Aminoacetone:oxygen oxidoreductase(deaminating)(flavin-containing) (rxn01833_c0), EC 1.4.3.4
   H2O + O2 + Aminoacetone → NH3 + H2O2 + 2-Oxopropanal  (cytosol)
   Genes: WP_038443928.1
   KEGG R02529; MetaNetX MNXR95149

4. 4-[(1R)-2-Amino-1-hydroxyethyl]-1,2-benzenediol:oxygen oxidoreductase(deaminating)(flavin-containing) (rxn01836_c0), EC 1.4.3.4
   H2O + O2 + Arterenol → NH3 + H2O2 + 3,4-Dihydroxymandelaldehyde  (cytosol)
   Genes: WP_038443928.1
   KEGG R02532; MetaNetX MNXR94988

5. Phenethylamine:oxygen oxidoreductase (deaminating) (rxn01903_c0), EC 1.4.3.4
   H2O + O2 + Phenethylamine → NH3 + H2O2 + alpha-Tolualdehyde  (cytosol)
   Genes: WP_038443928.1
   KEGG R02613; MetaNetX MNXR102461

6. 5-Hydroxytryptamine:oxygen oxidoreductase(deaminating)(flavin-containing) (rxn02081_c0), EC 1.4.3.4
   H2O + O2 + Serotonin → NH3 + H2O2 + 5-Hydroxyindoleacetaldehyde  (cytosol)
   Genes: WP_038443928.1
   KEGG R02908; MetaNetX MNXR95082

7. 4-[(1R)-1-Hydroxy-2-(methylamino)ethyl]-1,2-benzenediol:oxygen oxidoreductase(deaminating)(flavin-containing) (rxn02087_c0), EC 1.4.3.4
   H2O + O2 + L-Adrenaline → H2O2 + Methanamine + 3,4-Dihydroxymandelaldehyde  (cytosol)
   Genes: WP_038443928.1
   KEGG R02919; MetaNetX MNXR107825

8. N-Acetylputrescine:oxygen oxidoreductase(deaminating)(flavin-containing) (rxn02826_c0), EC 1.4.3.4
   H2O + O2 + N-Acetylputrescine → NH3 + H2O2 + N4-Acetylaminobutanal  (cytosol)
   Genes: WP_038443928.1
   KEGG R04025; MetaNetX MNXR95900

9. 4-(2-Aminoethyl)-1,2-benzenediol:oxygen oxidoreductase(deaminating)(flavin-containing) (rxn02993_c0), EC 1.4.3.4
   H2O + O2 + Dopamine → NH3 + H2O2 + Protocatechuatealdehyde  (cytosol)
   Genes: WP_038443928.1
   KEGG R04300; MetaNetX MNXR94989

10. N-Methylhistamine:oxygen oxidoreductase (deaminating) (copper-containing) (rxn03195_c0), EC 1.4.3.4
   H2O + O2 + 3-Methylhistamine → NH3 + H2O2 + Methylimidazoleacetaldehyde  (cytosol)
   Genes: WP_038443928.1
   KEGG R04674; MetaNetX MNXR109037

11. 3-Methoxytyramine:oxygen oxidoreductase (deaminating) (copper-containing) (rxn03342_c0), EC 1.4.3.4
   H2O + O2 + 3-Methoxytyramine → NH3 + H2O2 + 3-Methoxy-4-hydroxyphenylacetaldehyde  (cytosol)
   Genes: WP_038443928.1
   KEGG R04890; MetaNetX MNXR94931

12. L-Normetanephrine:oxygen oxidoreductase (deaminating) (copper-containing) (rxn03345_c0), EC 1.4.3.4
   H2O + O2 + L-Normetanephrine → NH3 + H2O2 + 3-Methoxy-4-hydroxyphenylglycolaldehyde  (cytosol)
   Genes: WP_038443928.1
   KEGG R04893; MetaNetX MNXR109198

13. L-Metanephrine:oxygen oxidoreductase (deaminating) (flavin-containing) (rxn03346_c0), EC 1.4.3.4
   H2O + O2 + L-Metanephrine → H2O2 + Methanamine + 3-Methoxy-4-hydroxyphenylglycolaldehyde  (cytosol)
   Genes: WP_038443928.1
   KEGG R04894; MetaNetX MNXR109199

14. 3-Hydroxykynurenamine:oxygen oxidoreductase(deaminating)(flavin-containing) (rxn03358_c0), EC 1.4.3.4
   O2 + 3-Hydroxykynurenamine → NH3 + H2O2 + Quinoline-4,8-diol  (cytosol)
   Genes: WP_038443928.1
   KEGG R04907; MetaNetX MNXR94907

15. 5-Hydroxykynurenamine:oxygen oxidoreductase(deaminating)(flavin-containing) (rxn03359_c0), EC 1.4.3.4
   O2 + 5-Hydroxykynurenamine → NH3 + H2O2 + Quinoline-4,6-diol  (cytosol)
   Genes: WP_038443928.1

16. didemethylcitalopram:oxygen oxidoreductase(deaminating)(flavin-containing) (rxn11875_c0), EC 1.4.3.4
   H2O + O2 + Didemethylcitalopram → NH3 + H2O2 + Citalopram aldehyde  (cytosol)
   Genes: WP_038443928.1
   KEGG R08348; MetaNetX MNXR97217

17. Citalopram:oxygen oxidoreductase(deaminating)(flavin-containing) (rxn12038_c0), EC 1.4.3.4
   H2O + O2 + Citalopram → H2O2 + Citalopram aldehyde + (CH3)2NH  (cytosol)
   Genes: WP_038443928.1
   KEGG R08346; MetaNetX MNXR111897

18. Demethylcitalopram:oxygen oxidoreductase(deaminating)(flavin-containing) (rxn12039_c0), EC 1.4.3.4
   H2O + O2 + Demethylcitalopram → H2O2 + Methanamine + Citalopram aldehyde  (cytosol)
   Genes: WP_038443928.1
   KEGG R08347; MetaNetX MNXR111898